Organism: Mus musculus
Category: Metabolic

Description:
A triglyceride (TG, triacylglycerol, TAG, or triacylglyceride) is an ester derived from glycerol and three fatty acids. Triglycerides are the main constituents of body fat in humans and other animals, as well as vegetable fat. They are also present in the blood to enable the bidirectional transference of adipose fat and blood glucose from the liver, and are a major component of human skin oils (Wikipedia). De novo biosynthesis of triglycerides is also known as the phosphatidic acid pathway, and it is mainly associated with the liver and adipose tissue. All membrane-localized enzymes are coloured dark green in the image. First, dihydroxyacetone phosphate (or glycerone phosphate) from glycolysis is used by the cytosolic enzyme glycerol-3-phosphate dehydrogenase [NAD(+)] to synthesize sn-glycerol 3-phosphate. Second, the mitochondrial outer membrane enzyme glycerol-3-phosphate acyltransferase esterifies an acyl-group to the sn-1 position of sn-glycerol 3-phosphate to form 1-acyl-sn-glycerol 3-phosphate (lysophosphatidic acid or LPA). The next three steps are localized to the endoplasmic reticulum membrane. The enzyme 1-acyl-sn-glycerol-3-phosphate acyltransferase converts LPA into phosphatidic acid (1,2-diacyl-sn-glycerol 3-phosphate) by esterifying an acyl-group to the sn-2 position of the glycerol backbone. Next, magnesium-dependent phosphatidate phosphatase catalyzes the conversion of phosphatidic acid into diacylglycerol. Last, the enzyme diacylglycerol O-acyltransferase synthesizes triacylglycerol from diacylglycerol and a fatty acyl-CoA.

Reactions and transport:
1. NADH + Dihydroxyacetone phosphate + Hydrogen Ion => NAD + Glycerol 3-phosphate; catalyst: Glycerol-3-phosphate dehydrogenase [NAD(+)], cytoplasmic (Gpd1)
2. Stearoyl-CoA + Glycerol 3-phosphate => Coenzyme A + LPA(18:0/0:0); catalyst: Glycerol-3-phosphate acyltransferase 1, mitochondrial (Gpam)
3. Transport: LPA(18:0/0:0) [Mitochondrial Outer Membrane] => LPA(18:0/0:0) [Endoplasmic Reticulum Membrane]
4. LPA(18:0/0:0) + Docosanoyl-CoA => Coenzyme A + PA(18:0/22:0); catalyst: 1-acyl-sn-glycerol-3-phosphate acyltransferase beta (Agpat2)
5. Water + PA(18:0/22:0) => DG(18:0/22:0/0:0) + Phosphate; catalyst: Phosphatidate phosphatase LPIN1 (Lpin1)
6. DG(18:0/22:0/0:0) + Docosadienoyl-CoA => TG(18:0/22:0/22:2(13Z,16Z)) + Coenzyme A; catalyst: Diacylglycerol O-acyltransferase 1 (Dgat1)

Linked pathways:
Glycolysis via Dihydroxyacetone phosphate

Proteins:
Diacylglycerol O-acyltransferase 1 (Dgat1, Q9Z2A7); Glycerol-3-phosphate acyltransferase 1, mitochondrial (Gpam, Q61586); Phosphatidate phosphatase LPIN1 (Lpin1, Q91ZP3); 1-acyl-sn-glycerol-3-phosphate acyltransferase beta (Agpat2, Q8K3K7); Glycerol-3-phosphate dehydrogenase [NAD(+)], cytoplasmic (Gpd1, P13707)

Metabolites:
Coenzyme A; DG(18:0/22:0/0:0); Dihydroxyacetone phosphate; Docosadienoyl-CoA; Docosanoyl-CoA; Glycerol 3-phosphate; Hydrogen Ion; LPA(18:0/0:0); NAD; NADH; PA(18:0/22:0); Phosphate; Stearoyl-CoA; TG(18:0/22:0/22:2(13Z,16Z)); Water

Pathway: De Novo Triacylglycerol Biosynthesis TG(18:0/22:0/22:2(13Z,16Z)) (SMP0066054, PW067064)